iJR904 (mtefagh/sparseQFCA.jl): Glutamate metabolism
Organism: Escherichia coli str. K-12 substr. MG1655
4 reactions and 15 genes.
The model file names no subsystems; reactions are grouped by the subsystem or pathway that their identifiers have in BiGG, VMH, KEGG or MetaCyc, so a group may be only a fragment of its pathway.

1. Glutaminase, EC 1.4.1.13, 1.4.7.1, 3.5.1.2
   0.156464 ATP C10H12N5O13P3 [cytosol] + 1.98665 D-Glucose [cytosol] + L-Glutamine [cytosol] + 0.605366 GTP C10H12N5O14P3 [cytosol] + 1.15646 H2O [cytosol] + 5.61677 H+ [extracellular space] + 0.597272 5-Phospho-alpha-D-ribose 1-diphosphate [cytosol] + 0.605366 Uridine [cytosol] + 0.156464 L-Valine [extracellular space] + 5.61677 Xanthine [extracellular space] + 123.807 D-Xylose [cytosol] + 1.54598e-16 D-Xylose [extracellular space] → 0.156464 ADP C10H12N5O10P2 [cytosol] + 1.98665 D-Fructose [cytosol] + 0.605366 GDP C10H12N5O11P2 [cytosol] + L-Glutamate [cytosol] + 6.3786 H+ [cytosol] + Ammonium [cytosol] + 0.156464 Phosphate [cytosol] + 0.597272 Diphosphate [cytosol] + 0.605366 UMP C9H11N2O9P [cytosol] + 0.156464 L-Valine [cytosol] + 5.01949 Xanthine [cytosol] + 0.597272 Xanthosine 5'-phosphate [cytosol] + 123.807 D-Xylulose [cytosol]
   Genes: ansB [b2957] and udk [b2066] and livF [b3454] and livG [b3455] and livM [b3456] and livH [b3457] and livJ [b3460] and xanP [b3654] and gpt [b0238] and xylA [b3565] and xylA [b3565] and xylE [b4031]

2. Glutamate dehydrogenase (NADP), EC 1.4.1.13, 1.4.1.3, 1.4.1.4
   0.117348 ATP C10H12N5O13P3 [cytosol] + 1.03361 D-Glucose [cytosol] + L-Glutamate [cytosol] + 0.00225836 GTP C10H12N5O14P3 [cytosol] + 1.11735 H2O [cytosol] + 1.0922 H+ [extracellular space] + Nicotinamide adenine dinucleotide phosphate [cytosol] + 1.54671 5-Phospho-alpha-D-ribose 1-diphosphate [cytosol] + 0.00225836 Uridine [cytosol] + 0.117348 L-Valine [extracellular space] + 0.454502 Xanthine [cytosol] + 1.0922 Xanthine [extracellular space] + 13.7065 D-Xylose [cytosol] + 8.9687e-17 D-Xylose [extracellular space] ⇌ 0.117348 ADP C10H12N5O10P2 [cytosol] + 2-Oxoglutarate [cytosol] + 1.03361 D-Fructose [cytosol] + 0.00225836 GDP C10H12N5O11P2 [cytosol] + 2.21181 H+ [cytosol] + Nicotinamide adenine dinucleotide phosphate - reduced [cytosol] + Ammonium [cytosol] + 0.117348 Phosphate [cytosol] + 1.54671 Diphosphate [cytosol] + 0.00225836 UMP C9H11N2O9P [cytosol] + 0.117348 L-Valine [cytosol] + 1.54671 Xanthosine 5'-phosphate [cytosol] + 13.7065 D-Xylulose [cytosol]
   Genes: gdhA [b1761] and udk [b2066] and livF [b3454] and livG [b3455] and livM [b3456] and livH [b3457] and livJ [b3460] and xanP [b3654] and gpt [b0238] and xylA [b3565] and xylA [b3565] and xylE [b4031]

3. Glutamate synthase (NADPH), EC 1.4.1.13
   2-Oxoglutarate [cytosol] + 0.102208 ATP C10H12N5O13P3 [cytosol] + 0.0798674 D-Glucose [cytosol] + L-Glutamine [cytosol] + 0.161119 GTP C10H12N5O14P3 [cytosol] + 0.102208 H2O [cytosol] + 0.736673 H+ [cytosol] + 1.34418e-13 H+ [extracellular space] + Nicotinamide adenine dinucleotide phosphate - reduced [cytosol] + 0.348139 5-Phospho-alpha-D-ribose 1-diphosphate [cytosol] + 0.161119 Uridine [cytosol] + 0.102208 L-Valine [extracellular space] + 0.348139 Xanthine [cytosol] + 1.34264e-13 Xanthine [extracellular space] + 12.4534 D-Xylose [cytosol] + 1.54598e-16 D-Xylose [extracellular space] → 0.102208 ADP C10H12N5O10P2 [cytosol] + 0.0798674 D-Fructose [cytosol] + 0.161119 GDP C10H12N5O11P2 [cytosol] + 2 L-Glutamate [cytosol] + Nicotinamide adenine dinucleotide phosphate [cytosol] + 0.102208 Phosphate [cytosol] + 0.348139 Diphosphate [cytosol] + 0.161119 UMP C9H11N2O9P [cytosol] + 0.102208 L-Valine [cytosol] + 0.348139 Xanthosine 5'-phosphate [cytosol] + 12.4534 D-Xylulose [cytosol]
   Genes: gltB [b3212] and gltD [b3213] and udk [b2066] and livF [b3454] and livG [b3455] and livM [b3456] and livH [b3457] and livJ [b3460] and xanP [b3654] and gpt [b0238] and xylA [b3565] and xylA [b3565] and xylE [b4031]

4. Glutamate Decarboxylase, EC 4.1.1.15
   1.72292 ATP C10H12N5O13P3 [cytosol] + 0.389939 D-Glucose [cytosol] + L-Glutamate [cytosol] + 0.302683 GTP C10H12N5O14P3 [cytosol] + 1.72292 H2O [cytosol] + 5.33421e-15 H+ [extracellular space] + 0.1317 5-Phospho-alpha-D-ribose 1-diphosphate [cytosol] + 0.302683 Uridine [cytosol] + 1.72292 L-Valine [extracellular space] + 0.1317 Xanthine [cytosol] + 5.32907e-15 Xanthine [extracellular space] + 17.8793 D-Xylose [cytosol] + 5.13778e-18 D-Xylose [extracellular space] → 4-Aminobutanoate [cytosol] + 1.72292 ADP C10H12N5O10P2 [cytosol] + CO2 [cytosol] + 0.389939 D-Fructose [cytosol] + 0.302683 GDP C10H12N5O11P2 [cytosol] + 1.0256 H+ [cytosol] + 1.72292 Phosphate [cytosol] + 0.1317 Diphosphate [cytosol] + 0.302683 UMP C9H11N2O9P [cytosol] + 1.72292 L-Valine [cytosol] + 0.1317 Xanthosine 5'-phosphate [cytosol] + 17.8793 D-Xylulose [cytosol]
   Genes: gadA [b3517] and udk [b2066] and livF [b3454] and livG [b3455] and livM [b3456] and livH [b3457] and livJ [b3460] and xanP [b3654] and gpt [b0238] and xylA [b3565] and xylA [b3565] and xylE [b4031]

Genes: gadA, udk, livF, livG, livM, livH, livJ, xanP, gpt, xylA, xylE, gltB, gltD, gdhA, ansB